Organism: Homo sapiens
Category: Metabolic

Description
A triglyceride (TG, triacylglycerol, TAG, or triacylglyceride) is an ester derived from glycerol and three fatty acids. Triglycerides are the main constituents of body fat in humans and other animals, as well as vegetable fat. They are also present in the blood to enable the bidirectional transference of adipose fat and blood glucose from the liver, and are a major component of human skin oils. (Wikipedia) De novo biosynthesis of triglycerides is also known as the phosphatidic acid pathway, and it is mainly associated with the liver and adipose tissue. All membrane-localized enzymes are coloured dark green in the image. First, dihydroxyacetone phosphate (or glycerone phosphate) from glycolysis is used by the cytosolic enzyme glycerol-3-phosphate dehydrogenase [NAD(+)] to synthesize sn-glycerol 3-phosphate. Second, the mitochondrial outer membrane enzyme glycerol-3-phosphate acyltransferase esterifies an acyl-group to the sn-1 position of sn-glycerol 3-phosphate to form 1-acyl-sn-glycerol 3-phosphate (lysophosphatidic acid or LPA). The next three steps are localized to the endoplasmic reticulum membrane. The enzyme 1-acyl-sn-glycerol-3-phosphate acyltransferase converts LPA into phosphatidic acid (1,2-diacyl-sn-glycerol 3-phosphate) by esterifying an acyl-group to the sn-2 position of the glycerol backbone. Next, magnesium-dependent phosphatidate phosphatase catalyzes the conversion of phosphatidic acid into diacylglycerol. Last, the enzyme diacylglycerol O-acyltransferase synthesizes triacylglycerol from diacylglycerol and a fatty acyl-CoA.

Reactions and transport
1. NADH + Dihydroxyacetone phosphate + Hydrogen Ion => NAD + Glycerol 3-phosphate; catalyst: Glycerol-3-phosphate dehydrogenase [NAD(+)], cytoplasmic (GPD1)
2. Glycerol 3-phosphate + Adrenoyl-CoA => Coenzyme A + LPA(22:4(7Z,10Z,13Z,16Z)/0:0); catalyst: Glycerol-3-phosphate acyltransferase 1, mitochondrial (GPAM)
3. Osbondoyl-CoA + LPA(22:4(7Z,10Z,13Z,16Z)/0:0) => Coenzyme A + PA(22:4(7Z,10Z,13Z,16Z)/22:5(4Z,7Z,10Z,13Z,16Z)); catalyst: 1-acyl-sn-glycerol-3-phosphate acyltransferase alpha (AGPAT1)
4. Water + PA(22:4(7Z,10Z,13Z,16Z)/22:5(4Z,7Z,10Z,13Z,16Z)) => DG(22:4(7Z,10Z,13Z,16Z)/22:5(4Z,7Z,10Z,13Z,16Z)/0:0) + Phosphate; catalyst: Phosphatidate phosphatase LPIN1 (LPIN1)
5. DG(22:4(7Z,10Z,13Z,16Z)/22:5(4Z,7Z,10Z,13Z,16Z)/0:0) + Eicosatetraenoyl-CoA => Coenzyme A + TG(22:4(7Z,10Z,13Z,16Z)/22:5(4Z,7Z,10Z,13Z,16Z)/20:4(8Z,11Z,14Z,17Z)); catalyst: Diacylglycerol O-acyltransferase 1 (DGAT1)

Linked pathways
Glycolysis via Dihydroxyacetone phosphate

Proteins
Glycerol-3-phosphate acyltransferase 1, mitochondrial (GPAM, Q9HCL2); Glycerol-3-phosphate dehydrogenase [NAD(+)], cytoplasmic (GPD1, P21695); 1-acyl-sn-glycerol-3-phosphate acyltransferase alpha (AGPAT1, Q99943); Diacylglycerol O-acyltransferase 1 (DGAT1, O75907); Phosphatidate phosphatase LPIN1 (LPIN1, Q14693)

Metabolites
Adrenoyl-CoA; Coenzyme A; DG(22:4(7Z,10Z,13Z,16Z)/22:5(4Z,7Z,10Z,13Z,16Z)/0:0); Dihydroxyacetone phosphate; Eicosatetraenoyl-CoA; Glycerol 3-phosphate; Hydrogen Ion; LPA(22:4(7Z,10Z,13Z,16Z)/0:0); NAD; NADH; Osbondoyl-CoA; PA(22:4(7Z,10Z,13Z,16Z)/22:5(4Z,7Z,10Z,13Z,16Z)); Phosphate; TG(22:4(7Z,10Z,13Z,16Z)/22:5(4Z,7Z,10Z,13Z,16Z)/20:4(8Z,11Z,14Z,17Z)); Water

References
PMID 18238778, PMID 21873652, PMID 16214399, PMID 8944226, PMID 24549054, PMID 7772607, PMID 14702039, PMID 17974005

Pathway: De Novo Triacylglycerol Biosynthesis TG(22:4(7Z,10Z,13Z,16Z)/22:5(4Z,7Z,10Z,13Z,16Z)/20:4(8Z,11Z,14Z,17Z)) (SMP0025384, PW026259)